One subsystem of AGORA 1.03 Acidaminococcus intestini RyC-MR95, a genome-scale metabolic model of Acidaminococcus intestini RyC-MR95: 8 reactions and 6 genes.

- D-Glutamate <-> L-glutamate(1-) in the cytosol. glutamate racemase (EC 5.1.1.3), encoded by 568816.8.peg.2384 or 568816.8.peg.601.
- 2-Oxoglutarate + L-alanine <-> L-glutamate(1-) + pyruvate in the cytosol. L-Alanine Transaminase (EC 2.6.1.2), no gene assigned.
- ATP + L-glutamate(1-) + Ammonium -> ADP + L-glutamine + H+ + phosphate in the cytosol. Glutamine Synthetase (EC 6.3.1.2), encoded by 568816.8.peg.465.
- L-glutamine + H2O -> L-glutamate(1-) + Ammonium in the cytosol. glutaminase (EC 1.4.1.13, 1.4.7.1, 3.5.1.2), encoded by 568816.8.peg.2359.
- L-glutamate(1-) + H2O + NAD+ -> 2-Oxoglutarate + H+ + NADH + Ammonium in the cytosol. glutamate dehydrogenase (NAD) (EC 1.4.1.2, 1.4.1.3, 1.4.1.4), encoded by 568816.8.peg.577.
- L-glutamate(1-) + H2O + NADP+ <-> 2-Oxoglutarate + H+ + NADPH + Ammonium in the cytosol. glutamate dehydrogenase (NADP) (EC 1.4.1.13, 1.4.1.3, 1.4.1.4), encoded by 568816.8.peg.577.
- 2 L-glutamate(1-) + NADP+ <-> 2-Oxoglutarate + L-glutamine + H+ + NADPH in the cytosol. L-Glutamate:NADP+ oxidoreductase (transaminating), encoded by 568816.8.peg.2010.
- 2-Oxoglutarate + L-glutamine + H+ + NADPH -> 2 L-glutamate(1-) + NADP+ in the cytosol. glutamate synthase (NADPH) (EC 1.4.1.13), encoded by 568816.8.peg.2010.

Genes: 568816.8.peg.465, 568816.8.peg.577, 568816.8.peg.2359, 568816.8.peg.2010, 568816.8.peg.2384, 568816.8.peg.601

Subsystem: Glutamate metabolism